One subsystem of L_lactis_NZ9000 (DriesClose/Validation-PaRMMoSaHN), a genome-scale metabolic model of an organism or community that the file does not name: 3 reactions and 1 gene.

1. L-Glutamate:ammonia ligase (ADP-forming), EC 6.3.1.2
   ATP + L-Glutamate + NH3 → Phosphate + H+ + ADP + L-Glutamine  (cytosol)
   Genes: KDHFCO_12920
   KEGG R00253; MetaNetX MNXR100024

2. glutamine synthetase, putative, EC 6.3.1.2
   ATP + NH3 + Undecaprenyl-diphospho-N-acetylmuramoyl-(N-acetylglucosamine)-L-alanyl-D-glutamyl-L-lysyl-D-alanyl-D-alanine → Phosphate + H+ + ADP + Undecaprenyl-diphospho-N-acetylmuramoyl-(N-acetylglucosamine)-L-alanyl-D-glutaminyl-L-lysyl-D-alanyl-D-alanine  (cytosol)
   Genes: KDHFCO_12920

3. glutamine synthetase, putative, EC 6.3.1.2
   ATP + NH3 + Undecaprenyl-diphospho-N-acetylmuramoyl--N-acetylglucosamine-L-ala-D-glu-meso-2-6-diaminopimeloyl-D-ala-D-ala → Phosphate + H+ + ADP + Undecaprenyl-diphospho-N-acetylmuramoyl-(N-acetylglucosamine)-L-alanyl-D-glutaminyl-meso-2,6-diaminopimeloyl-D-alanyl-D-alanine  (cytosol)
   Genes: KDHFCO_12920

Subsystem: L-aspartate degradation III (anaerobic)